The Consensus Genome-Scale Metabolic Model of Yeast (saranicolesousa/S4WC): Phenylalanine, tyrosine and tryptophan biosynthesis
Organism: Saccharomyces cerevisiae S288C
21 reactions and 14 genes.

reaction | equation | compartment | EC | gene rule | PMID
r_0020: 2-deoxy-D-arabino-heptulosonate 7-phosphate synthetase | D-erythrose 4-phosphate + H2O + phosphoenolpyruvate -> 7-phospho-2-dehydro-3-deoxy-D-arabino-heptonic acid + phosphate | mitochondrion | 2.5.1.54 | ARO3 or ARO4 | -
r_0042: 3-deoxy-D-arabino-heptulosonate 7-phosphate synthetase | D-erythrose 4-phosphate + H2O + phosphoenolpyruvate -> 7-phospho-2-dehydro-3-deoxy-D-arabino-heptonic acid + phosphate | cytoplasm | 2.5.1.54 | ARO4 or ARO3 | 2880280
r_0040: 3-dehydroquinate synthase | 7-phospho-2-dehydro-3-deoxy-D-arabino-heptonic acid -> 3-dehydroquinate + phosphate | cytoplasm | 1.1.1.25, 2.5.1.19, 2.7.1.71, 4.2.1.10, 4.2.3.4 | ARO1 | 6355828
r_0039: 3-dehydroquinate dehydratase | 3-dehydroquinate -> 3-dehydroshikimate + H2O | cytoplasm | 1.1.1.25, 2.5.1.19, 2.7.1.71, 4.2.1.10, 4.2.3.4 | ARO1 | -
r_0996: shikimate dehydrogenase | 3-dehydroshikimate + H+ + NADPH -> NADP(+) + shikimate | cytoplasm | 1.1.1.25, 2.5.1.19, 2.7.1.71, 4.2.1.10, 4.2.3.4 | ARO1 | 6355828
r_0997: shikimate kinase | ATP + shikimate -> 3-phosphoshikimic acid + ADP + H+ | cytoplasm | 1.1.1.25, 2.5.1.19, 2.7.1.71, 4.2.1.10, 4.2.3.4 | ARO1 | 6355828
r_0065: 3-phosphoshikimate 1-carboxyvinyltransferase | 3-phosphoshikimic acid + phosphoenolpyruvate -> 5-O-(1-carboxyvinyl)-3-phosphoshikimic acid + phosphate | cytoplasm | 1.1.1.25, 2.5.1.19, 2.7.1.71, 4.2.1.10, 4.2.3.4 | ARO1 | 6355828
r_0279: chorismate synthase | 5-O-(1-carboxyvinyl)-3-phosphoshikimic acid -> chorismate + phosphate | cytoplasm | 4.2.3.5 | ARO2 | 8971708
r_0203: anthranilate synthase | chorismate + L-glutamine -> anthranilate + H+ + L-glutamate + pyruvate | cytoplasm | 4.1.3.27 | TRP2 and TRP3 | 8001582
r_0202: anthranilate phosphoribosyltransferase | anthranilate + PRPP -> diphosphate + N-(5-phospho-beta-D-ribosyl)anthranilate | cytoplasm | 2.4.2.18 | TRP4 | -
r_0913: phosphoribosylanthranilate isomerase | N-(5-phospho-beta-D-ribosyl)anthranilate -> 1-(2-carboxyphenylamino)-1-deoxy-D-ribulose 5-phosphate | cytoplasm | 5.3.1.24 | TRP1 | 348687
r_0566: indole-3-glycerol-phosphate synthase | 1-(2-carboxyphenylamino)-1-deoxy-D-ribulose 5-phosphate + H+ -> 1-C-(indol-3-yl)glycerol 3-phosphate + CO2 + H2O | cytoplasm | 4.1.1.48, 4.1.3.27 | TRP3 | 6323449
r_1055: tryptophan synthase (indoleglycerol phosphate) | 1-C-(indol-3-yl)glycerol 3-phosphate + L-serine -> glyceraldehyde 3-phosphate + H2O + L-tryptophan | cytoplasm | 4.2.1.20 | TRP5 | 6342605
r_1056: tryptophan transaminase | 2-oxoglutarate + L-tryptophan -> indole-3-pyruvate + L-glutamate | cytoplasm | 2.6.1.39, 2.6.1.57 | ARO8 | 9491082, 9491083
r_0851: phenylalanine transaminase | 2-oxoglutarate + L-phenylalanine <-> keto-phenylpyruvate + L-glutamate | cytoplasm | 2.6.1.39, 2.6.1.57 | ARO8 | 9491082, 9491083
r_2117: phenylalanine transaminase | L-phenylalanine + pyruvate <-> keto-phenylpyruvate + L-alanine | cytoplasm | 2.6.1.58, 2.6.1.7 | ARO9 | 9491082, 9491083
r_2118: tryptophan transaminase | keto-phenylpyruvate + L-tryptophan -> indole-3-pyruvate + L-phenylalanine | cytoplasm | 2.6.1.57, 2.6.1.7 | ARO9 | 9491082, 9491083
r_2119: tyrosine transaminase | 3-(4-hydroxyphenyl)pyruvate + L-alanine <-> L-tyrosine + pyruvate | cytoplasm | 2.6.1.57, 2.6.1.7 | ARO9 | 9491082, 9491083
r_0278: chorismate mutase | chorismate -> prephenate | cytoplasm | 5.4.99.5 | ARO7 | 3027508
r_0938: prephenate dehydratase | H+ + prephenate -> CO2 + H2O + keto-phenylpyruvate | cytoplasm | 4.2.1.51 | PHA2 | 7502583
r_0939: prephenate dehydrogenase (NADP) | NAD + prephenate -> 3-(4-hydroxyphenyl)pyruvate + CO2 + NADH | cytoplasm | 1.3.1.13 | TYR1 | 2697638

Genes: ARO3, ARO4, ARO1, TRP4, TRP2, TRP3, ARO7, ARO2, ARO8, TRP1, PHA2, TYR1, TRP5, ARO9